One subsystem of Published model iVS941_fixed, a genome-scale metabolic model of an organism that the file does not name: 1 reaction.
The model file names no subsystems; reactions are grouped by the subsystem or pathway that their identifiers have in BiGG, VMH, KEGG or MetaCyc, so a group may be only a fragment of its pathway.

- GTP C10H12N5O14P3 + H2O <-> 2-Amino-4-hydroxy-6-(erythro-1,2,3-trihydroxypropyl)dihydropteridine triphosphate + Formate in the cytoplasm. GTP 7,8-8,9-dihydrolase, no gene assigned.

Subsystem: superpathway of chorismate metabolism